Glutathione metabolism - Salmonella enterica subsp. enterica serovar Dublin
KEGG pathway sed00480
Organism: Salmonella enterica subsp. enterica serovar Dublin (Prokaryotes > Bacteria > Enterobacteria > Salmonella)
The steps and any description are KEGG's general ones. This genome's genes are matched to them by orthology.
Class: Metabolism > Metabolism of other amino acids

Glutathione biosynthesis, glutamate => glutathione (module M00118, complete in this genome)
1) L-Glutamate => gamma-L-Glutamyl-L-cysteine. ATP + L-Glutamate + L-Cysteine <=> ADP + Orthophosphate + gamma-L-Glutamyl-L-cysteine (R00894, EC 6.3.2.2). Catalysed by glutamate---cysteine ligase: gshA (SeD_A3127); glutamate---cysteine ligase / carboxylate-amine ligase: SeD_A0679.
2) gamma-L-Glutamyl-L-cysteine => Glutathione. ATP + gamma-L-Glutamyl-L-cysteine + Glycine <=> ADP + Orthophosphate + Glutathione (R00497, EC 6.3.2.3). Catalysed by glutathione synthase: gshB (SeD_A3438).

Further reactions
  5-Oxoproline => L-Glutamate. ATP + 5-Oxoproline + 2 H2O <=> ADP + Orthophosphate + L-Glutamate (R00251, EC 3.5.2.9). Catalysed by 5-oxoprolinase (ATP-hydrolysing) subunit A: SeD_A0822; 5-oxoprolinase (ATP-hydrolysing) subunit B: SeD_A0820; 5-oxoprolinase (ATP-hydrolysing) subunit C: SeD_A0821.
  NADPH + Glutathione disulfide => NADP+ + Glutathione. 2 Glutathione + NADP+ <=> Glutathione disulfide + NADPH + H+ (R00115, EC 1.8.1.7). Catalysed by glutathione reductase (NADPH): gor (SeD_A3972).
  Glutathione => Glutathione disulfide. Hydrogen peroxide + 2 Glutathione <=> Glutathione disulfide + 2 H2O (R00274, EC 1.11.1.9). Catalysed by glutathione peroxidase: SeD_A2004.
  Glutathione => Cys-Gly + L-Glutamate. Glutathione + H2O <=> Cys-Gly + L-Glutamate (R00494, EC 3.4.19.13). Catalysed by gamma-glutamyltranspeptidase / glutathione hydrolase: ggt (SeD_A3922).
  Cys-Gly => Glycine + L-Cysteine. Cys-Gly + H2O <=> L-Cysteine + Glycine (R00899, EC 3.4.11.1, 3.4.11.2, 3.4.11.23, 3.4.13.-). Catalysed by leucyl aminopeptidase: pepA (SeD_A4863); aminopeptidase N: pepN (SeD_A1132); dipeptidase D: pepD (SeD_A0346); PepB aminopeptidase: SeD_A2910.
  Glutathione + L-Amino acid => (5-L-Glutamyl)-L-amino acid + Cys-Gly. Glutathione + L-Amino acid <=> Cys-Gly + (5-L-Glutamyl)-L-amino acid (R01262, EC 2.3.2.2). Catalysed by gamma-glutamyltranspeptidase / glutathione hydrolase: ggt.
  Spermidine + Glutathione => Glutathionylspermidine. ATP + Glutathione + Spermidine <=> ADP + Orthophosphate + Glutathionylspermidine (R01917, EC 6.3.1.8). Catalysed by glutathionylspermidine amidase/synthetase: SeD_A3486.
  Glutathionylspermidine => Spermidine + Glutathione. Glutathionylspermidine + H2O <=> Glutathione + Spermidine (R01918, EC 3.5.1.78). Catalysed by glutathionylspermidine amidase/synthetase: SeD_A3486.
  RX + Glutathione => R-S-Glutathione. RX + Glutathione <=> Halide + R-S-Glutathione (R03522, EC 2.5.1.18). Catalysed by glutathione S-transferase: SeD_A0966, gst (SeD_A1891), SeD_A2698, SeD_A4662.
  R-S-Glutathione => R-S-Cysteinylglycine + L-Glutamate. R-S-Glutathione + H2O <=> R-S-Cysteinylglycine + L-Glutamate (R03916, EC 2.3.2.2). Catalysed by gamma-glutamyltranspeptidase / glutathione hydrolase: ggt.
  R-S-Cysteinylglycine => S-Substituted L-cysteine + Glycine. R-S-Cysteinylglycine + H2O <=> S-Substituted L-cysteine + Glycine (R04951, EC 3.4.11.1, 3.4.11.2, 3.4.11.23, 3.4.13.-). Catalysed by leucyl aminopeptidase: pepA; aminopeptidase N: pepN; dipeptidase D: pepD; PepB aminopeptidase: SeD_A2910.
  NADP+ => NADPH. Isocitrate + NADP+ <=> 2-Oxoglutarate + CO2 + NADPH + H+ (R00267, EC 1.1.1.42). Catalysed by isocitrate dehydrogenase: icd (SeD_A2128).
  NADP+ => NADPH. 6-Phospho-D-gluconate + NADP+ <=> D-Ribulose 5-phosphate + CO2 + NADPH + H+ (R01528, EC 1.1.1.44). Catalysed by 6-phosphogluconate dehydrogenase: gnd (SeD_A2420).
  NADP+ => NADPH. beta-D-Glucose 6-phosphate + NADP+ <=> D-Glucono-1,5-lactone 6-phosphate + NADPH + H+ (R02736, EC 1.1.1.363, 1.1.1.49). Catalysed by glucose-6-phosphate 1-dehydrogenase: zwf (SeD_A1362).
  L-Ornithine => Putrescine. L-Ornithine <=> Putrescine + CO2 (R00670, EC 4.1.1.17). Catalysed by ornithine decarboxylase: speF (SeD_A0809), SeD_A3458.
  Putrescine => Spermidine. S-Adenosylmethioninamine + Putrescine <=> 5'-Methylthioadenosine + Spermidine (R01920, EC 2.5.1.16). Catalysed by spermidine synthase: speE (SeD_A0181).
  Cadaverine => Aminopropylcadaverine. S-Adenosylmethioninamine + Cadaverine <=> 5'-Methylthioadenosine + Aminopropylcadaverine (R08359, EC 2.5.1.16). Catalysed by spermidine synthase: speE.

Modules complete in this genome
  Glutathione biosynthesis, glutamate => glutathione (M00118)
